One subsystem of AGORA2 Mycobacterium avium subsp paratuberculosis S5, a genome-scale metabolic model of Mycobacterium avium subsp paratuberculosis S5, version 2.01: 30 reactions and 44 genes.
Reactions are grouped by the subsystem they have in other AGORA2 strains.

1. homoserine O-trans-acetylase, EC 2.3.1.31
   Acetyl-CoA + L-homoserine <-> O-Acetyl-L-homoserine + CoA  (cytoplasm)
   Genes: 1247747.5.3906.peg

2. O-acetylhomoserine (thiol)-lyase, EC 2.5.1.49
   O-Acetyl-L-homoserine + Hydrogen sulfide -> Acetate + H+ + L-homocysteine  (cytoplasm)
   Genes: 1247747.5.3904.peg or 1247747.5.3905.peg or 1247747.5.4336.peg

3. O-Acetyl-L-homoserine acetate-lyase, EC 2.5.1.49
   O-Acetyl-L-homoserine + Reduced thioredoxin + thiosulfate(2-) <-> Acetate + H+ + L-homocysteine + Sulfite + Oxidized thioredoxin  (cytoplasm)
   Genes: D522_RS20290

4. cysteine synthase (Thiosulfate), EC 2.5.1.47
   O-Acetyl-L-serine + Reduced thioredoxin + thiosulfate(2-) <-> Acetate + L-cysteine + H+ + Sulfite + Oxidized thioredoxin  (cytoplasm)
   Genes: D522_RS12380 or WP_003873308.1

5. Cysteine Desulfhydrase, EC 4.4.1.1
   L-cysteine + H2O -> Hydrogen sulfide + Ammonium + Pyruvate  (cytoplasm)
   Genes: WP_003878751.1 or D522_RS06550 or D522_RS16165 or WP_003872425.1

6. cysteine synthase, EC 2.5.1.47
   O-Acetyl-L-serine + Hydrogen sulfide -> Acetate + L-cysteine + H+  (cytoplasm)
   Genes: 1247747.5.1396_8.peg or 1247747.5.2660_5.peg or 1247747.5.478_7.peg

7. O-succinylhomoserine lyase reversible, EC 4.2.99.9
   L-cysteine + O-Succinyl-L-homoserine <-> L-cystathionine + H+ + Succinate  (cytoplasm)
   Genes: WP_003872696.1

8. Cystathionine G-Lyase, EC 4.4.1.1
   L-cystathionine + H2O -> 2-Oxobutanoate + L-cysteine + Ammonium  (cytoplasm)
   Genes: WP_003878751.1 or D522_RS16165 or D522_RS06550

9. O-succinylhomoserine lyase (H2S), irreversible, EC 4.2.99.9
   Hydrogen sulfide + O-Succinyl-L-homoserine -> H+ + L-homocysteine + Succinate  (cytoplasm)
   Genes: WP_003873838.1 or D522_RS20290

10. Adenosylhomocysteinase, EC 3.3.1.1
   S-Adenosyl-L-homocysteine + H2O <-> Adenosine + L-homocysteine  (cytoplasm)
   Genes: WP_003878944.1 or D522_RS17825 or WP_003873151.1 or D522_RS05090

11. Cystathionine Beta-Synthase, EC 4.2.1.22
   L-homocysteine + L-serine -> L-cystathionine + H2O  (cytoplasm)
   Genes: 1247747.5.1396_8.peg or 1247747.5.2660_5.peg or 1247747.5.478_7.peg

12. homocysteine S-methyltransferase, EC 2.1.1.10
   S-Adenosyl-L-methionine + L-homocysteine -> S-Adenosyl-L-homocysteine + H+ + L-methionine  (cytoplasm)
   Genes: 1247747.5.1201.peg

13. Methyltransferase, EC 2.1.1.-
   5 Methyltetrahydropteroyltri L glutamate + S-Adenosyl-L-homocysteine + H+ <-> S-Adenosyl-L-methionine + Tetrahydropteroyltri L glutamate  (cytoplasm)
   Genes: WP_003875412.1 or D522_RS14050

14. S-adenosyl-L-methionine:(S)-coclaurine-N-methyltransferase
   S-Adenosyl-L-methionine + (S)-Coclaurine <-> S-Adenosyl-L-homocysteine + H+ + (S)-N-Methylcoclaurine  (cytoplasm)
   Genes: D522_RS19850 or D522_RS19845

15. S-adenosyl-L-methionine:myricetin O-methyltransferase
   S-Adenosyl-L-methionine + 3-O-Methylmyricetin <-> S-Adenosyl-L-homocysteine + H+ + 3,5-O-Dimethylmyricetin  (cytoplasm)
   Genes: WP_003877487.1

16. S-Adenosyl-L-methionine:myo-inositol 1-O-methyltransferase
   S-Adenosyl-L-methionine + myo-inositol <-> 1-O-Methyl-myo-inositol + S-Adenosyl-L-homocysteine + H+  (cytoplasm)
   Genes: WP_003873350.1 or D522_RS01705

17. S-Adenosyl-L-methionine:Nalpha,Nalpha-dimethyl-L-histidine Nalpha-methyltransferase
   S-Adenosyl-L-methionine + Nalpha,Nalpha-Dimethyl-L-histidine <-> S-Adenosyl-L-homocysteine + H+ + Nalpha,Nalpha,Nalpha-Trimethyl-L-histidine  (cytoplasm)
   Genes: WP_003873350.1 or D522_RS01705

18. S-adenosyl-L-methionine:S-adenosyl-L-methionine 3-amino-3-carboxypropyltransferase
   3 S-Adenosyl-L-methionine <-> 3 5-Methylthioadenosine + 4 H+ + Nicotianamine  (cytoplasm)
   Genes: D522_RS12380 or WP_003873308.1

19. Methionine Adenosyltransferase, EC 2.5.1.6
   ATP + H2O + L-methionine -> S-Adenosyl-L-methionine + phosphate + Diphosphate  (cytoplasm)
   Genes: D522_RS07065

20. Homocysteine Methyltransferase, EC 2.1.1.10
   L-homocysteine + S-Methyl-L-methionine -> H+ + 2 L-methionine  (cytoplasm)
   Genes: D522_RS05625 or WP_019306029.1

21. Methionine Synthase, EC 2.1.1.13
   5-Methyltetrahydrofolate + L-homocysteine -> H+ + L-methionine + 5,6,7,8-Tetrahydrofolate  (cytoplasm)
   Genes: 1247747.5.2338.peg or 1247747.5.2339.peg

22. 5 methyltetrahydropteroyltriglutamate homocysteine S methyltransferase, EC 2.1.1.14
   5 Methyltetrahydropteroyltri L glutamate + L-homocysteine -> L-methionine + Tetrahydropteroyltri L glutamate  (cytoplasm)
   Genes: 1247747.5.3014_18.peg

23. 3-sulfolactate bisulfite-lyase
   3-Sulfolactate <-> H+ + Pyruvate + Sulfite  (cytoplasm)
   Genes: WP_033714339.1 or D522_RS19435 or WP_003874410.1

24. 3-Mercaptopyruvate:Cyanide Sulfurtransferase, EC 2.8.1.2
   3-mercaptopyruvate + Sulfite -> Pyruvate + thiosulfate(2-)  (cytoplasm)
   Genes: D522_RS07845

25. 3-Mercaptolactate:NAD+ Oxidoreductase, EC 1.1.1.27
   3-Mercaptolactate + NAD+ <-> H+ + 3-mercaptopyruvate + NADH  (cytoplasm)
   Genes: D522_RS09465

26. 3-Mercaptopyruvate Sulfurtransferase, EC 2.8.1.2
   hydrogen cyanide + 3-mercaptopyruvate -> H+ + Pyruvate + thiocyanate  (cytoplasm)
   Genes: D522_RS07845

27. RE3009C
   Phosphoadenosine phosphosulfate + Reduced thioredoxin -> 2 H+ + adenosine 3,5-bismonophosphate(4-) + Sulfite + Oxidized thioredoxin  (cytoplasm)
   Genes: (D522_RS12850 or D522_RS11785) and (D522_RS11785 or D522_RS12850)

28. Serine acetyltransferase (EC 2.3.1.30)
   Acetyl-CoA + L-serine -> O-Acetyl-L-serine + CoA  (cytoplasm)
   Genes: 1247747.5.2661_1.peg or 1247747.5.3481_4.peg

29. O-succinylhomoserine lyase (elimination)
   H2O + O-Succinyl-L-homoserine -> 2-Oxobutanoate + H+ + Ammonium + Succinate  (cytoplasm)
   Genes: WP_003872696.1

30. 2-keto-4-methylthiobutyrate transamination, EC 2.6.1.5, 2.6.1.57
   2-keto-4-methylthiobutyrate + L-glutamate -> 2-Oxoglutarate + L-methionine  (cytoplasm)
   Genes: D522_RS04470

Subsystem: Methionine and cysteine metabolism